Biosynthesis of unsaturated fatty acids in an organism that the file does not name
Subsystem of ecKmarx_batch (ecModels, model), a genome-scale metabolic model of an organism that the file does not name. It holds 35 reactions and 8 genes.

1. H+[c]+NADPH[c]+trans-octadec-2-enoyl-CoA[c]=>NADP(+)[c]+stearoyl-CoA[c], EC 1.3.1.38
   H+ + NADPH + trans-octadec-2-enoyl-CoA => NADP(+) + stearoyl-CoA  (cytoplasm)
   Genes: TSC13 [KLMA_10196]

2. malonyl-CoA[m]+palmitoyl-CoA[m]=>3-oxooctadecanoyl-CoA[m]+carbon dioxide[m]+coenzyme A[m] (arm)
   H+ + malonyl-CoA + palmitoyl-CoA => pmet_r_0424  (mitochondrion)
   Genes: FEN1 [KLMA_10159] or KLMA_30357 or SUR4 [KLMA_50271]

3. malonyl-CoA[m]+palmitoyl-CoA[m]=>3-oxooctadecanoyl-CoA[m]+carbon dioxide[m]+coenzyme A[m] (No1)
   pmet_r_0424 [mitochondrion] + 0.00010288 prot_W0T4N5 [cytoplasm] => 3-oxooctadecanoyl-CoA [mitochondrion] + CO2 [mitochondrion] + CoA [mitochondrion]
   Genes: FEN1 [KLMA_10159]

4. 3-oxooctadecanoyl-CoA[m]+H+[m]+NADPH[m]=>3-hydroxyoctadecanoyl-CoA[m]+NADP(+)[m] (No1)
   3-oxooctadecanoyl-CoA [mitochondrion] + H+ [mitochondrion] + NADPH [mitochondrion] + 7.5689e-05 prot_W0T7P9 [cytoplasm] => 3-hydroxyoctadecanoyl-CoA [mitochondrion] + NADP(+) [mitochondrion]
   Genes: KLMA_30357

5. 3-hydroxyoctadecanoyl-CoA[m]=>H2O[m]+trans-octadec-2-enoyl-CoA[m] (No1)
   3-hydroxyoctadecanoyl-CoA [mitochondrion] + 1.382e-10 prot_W0T8S9 [cytoplasm] => H2O [mitochondrion] + trans-octadec-2-enoyl-CoA [mitochondrion]
   Genes: PHS1 [KLMA_30158]

6. malonyl-CoA[m]+palmitoyl-CoA[m]=>3-oxooctadecanoyl-CoA[m]+carbon dioxide[m]+coenzyme A[m] (No2)
   9.8155e-07 prot_W0T7P9 [cytoplasm] + pmet_r_0424 [mitochondrion] => 3-oxooctadecanoyl-CoA [mitochondrion] + CO2 [mitochondrion] + CoA [mitochondrion]
   Genes: KLMA_30357

7. malonyl-CoA[m]+palmitoyl-CoA[m]=>3-oxooctadecanoyl-CoA[m]+carbon dioxide[m]+coenzyme A[m] (No3)
   pmet_r_0424 [mitochondrion] + 0.00010288 prot_W0TBZ3 [cytoplasm] => 3-oxooctadecanoyl-CoA [mitochondrion] + CO2 [mitochondrion] + CoA [mitochondrion]
   Genes: SUR4 [KLMA_50271]

8. (6Z,9Z,12Z,15Z,18Z,21Z)-tetracosahexaenoyl-CoA[m]+FAD[m]<=>(2E,6Z,9Z,12Z,15Z,18Z,21Z)-tetracosahepta-2,6,9,12,15,18,21-enoyl-CoA[m]+FADH2[m], EC 1.3.3.6
   (6Z,9Z,12Z,15Z,18Z,21Z)-tetracosahexaenoyl-CoA + FAD + H+ => (2E,6Z,9Z,12Z,15Z,18Z,21Z)-tetracosahepta-2,6,9,12,15,18,21-enoyl-CoA + FADH2  (mitochondrion)
   Genes: POX1 [KLMA_20263]

9. (6Z,9Z,12Z,15Z,18Z,21Z)-tetracosahexaenoyl-CoA[m]+FAD[m]<=>(2E,6Z,9Z,12Z,15Z,18Z,21Z)-tetracosahepta-2,6,9,12,15,18,21-enoyl-CoA[m]+FADH2[m] (reversible), EC 1.3.3.6
   (2E,6Z,9Z,12Z,15Z,18Z,21Z)-tetracosahepta-2,6,9,12,15,18,21-enoyl-CoA + FADH2 => (6Z,9Z,12Z,15Z,18Z,21Z)-tetracosahexaenoyl-CoA + FAD + H+  (mitochondrion)
   Genes: POX1 [KLMA_20263]

10. (6Z,9Z,12Z,15Z,18Z)-tetracosapentaenoyl-CoA[m]+FAD[m]<=>(2E,6Z,9Z,12Z,15Z,18Z)-tetracosahexa-2,6,9,12,15,18-enoyl-CoA[m]+FADH2[m], EC 1.3.3.6
   (6Z,9Z,12Z,15Z,18Z)-tetracosapentaenoyl-CoA + FAD + H+ => (2E,6Z,9Z,12Z,15Z,18Z)-tetracosahexa-2,6,9,12,15,18-enoyl-CoA + FADH2  (mitochondrion)
   Genes: POX1 [KLMA_20263]

11. (6Z,9Z,12Z,15Z,18Z)-tetracosapentaenoyl-CoA[m]+FAD[m]<=>(2E,6Z,9Z,12Z,15Z,18Z)-tetracosahexa-2,6,9,12,15,18-enoyl-CoA[m]+FADH2[m] (reversible), EC 1.3.3.6
   (2E,6Z,9Z,12Z,15Z,18Z)-tetracosahexa-2,6,9,12,15,18-enoyl-CoA + FADH2 => (6Z,9Z,12Z,15Z,18Z)-tetracosapentaenoyl-CoA + FAD + H+  (mitochondrion)
   Genes: POX1 [KLMA_20263]

12. Stearoyl-CoA hydrolase, EC 3.1.2.2
   H2O + stearoyl-CoA => CoA + H+ + stearate  (mitochondrion)
   Genes: TES1 [KLMA_60086]

13. Stearoyl-CoA hydrolase (reversible), EC 3.1.2.2
   CoA + H+ + stearate => H2O + stearoyl-CoA  (mitochondrion)
   Genes: TES1 [KLMA_60086]

14. steroyl-CoA,hydrogen-donor:oxygen oxidoreductase (arm)
   2 ferrocytochrome b5 + 2 H+ + oxygen + stearoyl-CoA => pmet_r_0423  (mitochondrion)
   Genes: OLE1 [KLMA_10244] or OLE1 [KLMA_30418]

15. steroyl-CoA,hydrogen-donor:oxygen oxidoreductase (No1)
   pmet_r_0423 [mitochondrion] + 0.00079365 prot_W0T4Z7 [cytoplasm] => 2 ferricytochrome b5 [mitochondrion] + 2 H2O [mitochondrion] + oleoyl-CoA [mitochondrion]
   Genes: OLE1 [KLMA_10244]

16. Oleoyl-CoA hydrolase, EC 3.1.2.2
   H2O + oleoyl-CoA => CoA + H+ + oleate  (mitochondrion)
   Genes: TES1 [KLMA_60086]

17. Oleoyl-CoA hydrolase (reversible), EC 3.1.2.2
   CoA + H+ + oleate => H2O + oleoyl-CoA  (mitochondrion)
   Genes: TES1 [KLMA_60086]

18. H+[m]+NADH[m]+oleoyl-CoA[m]+oxygen[m]<=>2 H2O[m]+linoleoyl-CoA[m]+NAD[m]
   H+ + NADH + oleoyl-CoA + oxygen => 2 H2O + linoleoyl-CoA + NAD  (mitochondrion)

19. Linoleoyl-CoA hydrolase, EC 3.1.2.2
   H2O + linoleoyl-CoA => CoA + H+ + linoleate  (mitochondrion)
   Genes: TES1 [KLMA_60086]

20. H+[m]+NADH[m]+oleoyl-CoA[m]+oxygen[m]<=>2 H2O[m]+linoleoyl-CoA[m]+NAD[m] (reversible)
   2 H2O + linoleoyl-CoA + NAD => H+ + NADH + oleoyl-CoA + oxygen  (mitochondrion)

21. steroyl-CoA,hydrogen-donor:oxygen oxidoreductase (No2)
   pmet_r_0423 [mitochondrion] + 0.00079365 prot_W0T9I2 [cytoplasm] => 2 ferricytochrome b5 [mitochondrion] + 2 H2O [mitochondrion] + oleoyl-CoA [mitochondrion]
   Genes: OLE1 [KLMA_30418]

22. Icosanoyl-CoA hydrolase, EC 3.1.2.2
   eicosanoyl-CoA + H2O => CoA + H+ + icosanoic acid  (mitochondrion)
   Genes: TES1 [KLMA_60086]

23. Icosanoyl-CoA hydrolase (reversible), EC 3.1.2.2
   CoA + H+ + icosanoic acid => eicosanoyl-CoA + H2O  (mitochondrion)
   Genes: TES1 [KLMA_60086]

24. (9Z,12Z,15Z)-octadecatrienoyl-CoA[m]+H2O[m]<=>(9Z,12Z,15Z)-octadecatrienoic acid[m]+coenzyme A[m], EC 3.1.2.2
   (9Z,12Z,15Z)-octadecatrienoyl-CoA + H2O => (9Z,12Z,15Z)-octadecatrienoic acid + CoA + H+  (mitochondrion)
   Genes: TES1 [KLMA_60086]

25. (9Z,12Z,15Z)-octadecatrienoyl-CoA[m]+H2O[m]<=>(9Z,12Z,15Z)-octadecatrienoic acid[m]+coenzyme A[m] (reversible), EC 3.1.2.2
   (9Z,12Z,15Z)-octadecatrienoic acid + CoA + H+ => (9Z,12Z,15Z)-octadecatrienoyl-CoA + H2O  (mitochondrion)
   Genes: TES1 [KLMA_60086]

26. (5Z,8Z,11Z,14Z,17Z)-icosapentaenoyl-CoA[m]+H2O[m]<=>(5Z,8Z,11Z,14Z,17Z)-icosapentaenoic acid[m]+coenzyme A[m], EC 3.1.2.2
   (5Z,8Z,11Z,14Z,17Z)-icosapentaenoyl-CoA + H2O => (5Z,8Z,11Z,14Z,17Z)-icosapentaenoic acid + CoA + H+  (mitochondrion)
   Genes: TES1 [KLMA_60086]

27. (5Z,8Z,11Z,14Z,17Z)-icosapentaenoyl-CoA[m]+H2O[m]<=>(5Z,8Z,11Z,14Z,17Z)-icosapentaenoic acid[m]+coenzyme A[m] (reversible), EC 3.1.2.2
   (5Z,8Z,11Z,14Z,17Z)-icosapentaenoic acid + CoA + H+ => (5Z,8Z,11Z,14Z,17Z)-icosapentaenoyl-CoA + H2O  (mitochondrion)
   Genes: TES1 [KLMA_60086]

28. (4Z,7Z,10Z,13Z,16Z,19Z)-docosahexaenoyl-CoA[m]+H2O[m]<=>(4Z,7Z,10Z,13Z,16Z,19Z)-docosahexaenoic acid[m]+coenzyme A[m], EC 3.1.2.2
   (4Z,7Z,10Z,13Z,16Z,19Z)-docosahexaenoyl-CoA + H2O => (4Z,7Z,10Z,13Z,16Z,19Z)-docosahexaenoic acid + CoA + H+  (mitochondrion)
   Genes: TES1 [KLMA_60086]

29. (4Z,7Z,10Z,13Z,16Z,19Z)-docosahexaenoyl-CoA[m]+H2O[m]<=>(4Z,7Z,10Z,13Z,16Z,19Z)-docosahexaenoic acid[m]+coenzyme A[m] (reversible), EC 3.1.2.2
   (4Z,7Z,10Z,13Z,16Z,19Z)-docosahexaenoic acid + CoA + H+ => (4Z,7Z,10Z,13Z,16Z,19Z)-docosahexaenoyl-CoA + H2O  (mitochondrion)
   Genes: TES1 [KLMA_60086]

30. gamma-linolenoyl-CoA[m]+H2O[m]<=>(6Z,9Z,12Z)-octadecatrienoic acid[m]+coenzyme A[m], EC 3.1.2.2
   gamma-linolenoyl-CoA + H2O => (6Z,9Z,12Z)-octadecatrienoic acid + CoA + H+  (mitochondrion)
   Genes: TES1 [KLMA_60086]

31. gamma-linolenoyl-CoA[m]+H2O[m]<=>(6Z,9Z,12Z)-octadecatrienoic acid[m]+coenzyme A[m] (reversible), EC 3.1.2.2
   (6Z,9Z,12Z)-octadecatrienoic acid + CoA + H+ => gamma-linolenoyl-CoA + H2O  (mitochondrion)
   Genes: TES1 [KLMA_60086]

32. 8,11,14-eicosatrienoyl-CoA[m]+H2O[m]<=>(8Z,11Z,14Z)-icosatrienoic acid[m]+coenzyme A[m], EC 3.1.2.2
   8,11,14-eicosatrienoyl-CoA + H2O => (8Z,11Z,14Z)-icosatrienoic acid + CoA + H+  (mitochondrion)
   Genes: TES1 [KLMA_60086]

33. 8,11,14-eicosatrienoyl-CoA[m]+H2O[m]<=>(8Z,11Z,14Z)-icosatrienoic acid[m]+coenzyme A[m] (reversible), EC 3.1.2.2
   (8Z,11Z,14Z)-icosatrienoic acid + CoA + H+ => 8,11,14-eicosatrienoyl-CoA + H2O  (mitochondrion)
   Genes: TES1 [KLMA_60086]

34. arachidonyl-CoA[m]+H2O[m]<=>arachidonate[m]+coenzyme A[m], EC 3.1.2.2
   arachidonyl-CoA + H2O => arachidonate + CoA + H+  (mitochondrion)
   Genes: TES1 [KLMA_60086]

35. arachidonyl-CoA[m]+H2O[m]<=>arachidonate[m]+coenzyme A[m] (reversible), EC 3.1.2.2
   arachidonate + CoA + H+ => arachidonyl-CoA + H2O  (mitochondrion)
   Genes: TES1 [KLMA_60086]